One subsystem of Path2Models BMID000000142618, a genome-scale metabolic model of Brachyspira pilosicoli P43/6/78: 1 reaction and 1 gene.
The model assigns no subsystems; reactions are grouped by the KEGG pathway of their KEGG reaction, so a group may be only a fragment of its pathway. Arrows are two-way because the pipeline did not curate directions.

1. acetaldehyde:NAD+ oxidoreductase (CoA-acetylating), EC 1.2.1.10
   H(+) + NADH(2-) + acetyl-CoA(4-) <-> CoA + acetaldehyde + NAD(+)  (intracellular)
   Genes: BPP43_06865

Subsystem: Dioxin degradation